Vitamin B6 metabolism - Xylella fastidiosa subsp. fastidiosa GB514
KEGG pathway xff00750
Organism: Xylella fastidiosa subsp. fastidiosa GB514 (Prokaryotes > Bacteria > other Gammaproteobacteria > Xylella)
The steps and any description are KEGG's general ones. This genome's genes are matched to them by orthology.
Class: Metabolism > Metabolism of cofactors and vitamins

[Pyridoxal phosphate biosynthesis, erythrose-4P => pyridoxal-P (module M00124, partly present)]
1) D-Erythrose 4-phosphate <=> 4-Phospho-D-erythronate. Reaction R01825. No gene is listed for this step.
2) 4-Phospho-D-erythronate <=> 2-Oxo-3-hydroxy-4-phosphobutanoate. Reaction R04210. No gene is listed for this step.
3) 2-Oxo-3-hydroxy-4-phosphobutanoate <=> O-Phospho-4-hydroxy-L-threonine. O-Phospho-4-hydroxy-L-threonine + 2-Oxoglutarate <=> 2-Oxo-3-hydroxy-4-phosphobutanoate + L-Glutamate (R05085, EC 2.6.1.52). Catalysed by phosphoserine aminotransferase: XFLM_00910.
4) O-Phospho-4-hydroxy-L-threonine => 2-Amino-3-oxo-4-phosphonooxybutyrate. O-Phospho-4-hydroxy-L-threonine + NAD+ <=> 2-Amino-3-oxo-4-phosphonooxybutyrate + NADH + H+ (R05681, EC 1.1.1.262). Catalysed by 4-hydroxythreonine-4-phosphate dehydrogenase: pdxA (XFLM_03620).
5) 2-Amino-3-oxo-4-phosphonooxybutyrate => 3-Amino-2-oxopropyl phosphate. 2-Amino-3-oxo-4-phosphonooxybutyrate <=> 3-Amino-2-oxopropyl phosphate + CO2 (R07406, EC 1.1.1.262). Catalysed by 4-hydroxythreonine-4-phosphate dehydrogenase: pdxA.
6) 3-Amino-2-oxopropyl phosphate => Pyridoxine phosphate. 3-Amino-2-oxopropyl phosphate + 1-Deoxy-D-xylulose 5-phosphate <=> Pyridoxine phosphate + Orthophosphate + 2 H2O (R05838, EC 2.6.99.2). Catalysed by pyridoxine 5-phosphate synthase: XFLM_05450.
7) Pyridoxine phosphate => Pyridoxal phosphate. Pyridoxine phosphate + Oxygen <=> Hydrogen peroxide + Pyridoxal phosphate (R00278, EC 1.4.3.5). Catalysed by pyridoxamine 5'-phosphate oxidase: XFLM_08410.

[Further reactions]
O-Phospho-4-hydroxy-L-threonine => 4-Hydroxy-L-threonine. O-Phospho-4-hydroxy-L-threonine + H2O <=> 4-Hydroxy-L-threonine + Orthophosphate (R05086, EC 4.2.3.1). Catalysed by threonine synthase: XFLM_00415.
Pyridoxine <=> Pyridoxal. Pyridoxine + Oxygen <=> Pyridoxal + Hydrogen peroxide (R01711, EC 1.4.3.5). Catalysed by pyridoxamine 5'-phosphate oxidase: XFLM_08410.
Pyridoxamine phosphate => Pyridoxal phosphate. Pyridoxamine phosphate + H2O + Oxygen <=> Pyridoxal phosphate + Ammonia + Hydrogen peroxide (R00277, EC 1.4.3.5). Catalysed by pyridoxamine 5'-phosphate oxidase: XFLM_08410.
Pyridoxamine <=> Pyridoxal. Pyridoxamine + H2O + Oxygen <=> Pyridoxal + Ammonia + Hydrogen peroxide (R01710, EC 1.4.3.5). Catalysed by pyridoxamine 5'-phosphate oxidase: XFLM_08410.
